Path2Models BMID000000142112: Chloroalkane and chloroalkene degradation
Organism: Geitlerinema sp. PCC 7407
2 reactions and 2 genes.
The model assigns no subsystems; reactions are grouped by the KEGG pathway of their KEGG reaction, so a group may be only a fragment of its pathway. Arrows are two-way because the pipeline did not curate directions.

1. trans-3-Chloro-2-propene-1-ol:NAD+ oxidoreductase (MNXR15972_i), EC 1.1.1.1
   H(+) + NADH(2-) + trans-3-Chloroallyl aldehyde ⇌ 3-chloroprop-2-en-1-ol + NAD(+)  (intracellular)
   Genes: GEI7407_1921 or GEI7407_3451

2. cis-3-chloro-2-propene-1-ol:NAD+ oxidoreductase (MNXR15973_i), EC 1.1.1.1
   H(+) + NADH(2-) + cis-3-Chloroallyl aldehyde ⇌ cis-3-chloroprop-2-en-1-ol + NAD(+)  (intracellular)
   Genes: GEI7407_1921 or GEI7407_3451

Genes: GEI7407_1921, GEI7407_3451